Sulfur metabolism in Pseudomonas stutzeri (strain A1501)
Subsystem of Path2Models BMID000000141999, a genome-scale metabolic model of Pseudomonas stutzeri (strain A1501). It holds 13 reactions and 27 genes.
The model assigns no subsystems; reactions are grouped by the KEGG pathway of their KEGG reaction, so a group may be only a fragment of its pathway. Arrows are two-way because the pipeline did not curate directions.

1. O3-acetyl-L-serine:hydrogen-sulfide 2-amino-2-carboxyethyltransferase (MNXR30965_i), EC 2.5.1.47, 2.5.1.49, 2.5.1.65, 4.2.99.8
   acetate + L-cysteine zwitterion <-> O-acetyl-L-serine zwitterion + hydrogen sulfide  (intracellular)
   Genes: PST_2476 or PST_2671 or MetaCyc_GJER_2471_MONOMER or MetaCyc_GJER_2666_MONOMER

2. acetyl-CoA:L-serine O-acetyltransferase (MNXR4808_i), EC 2.3.1.30
   CoA + O-acetyl-L-serine zwitterion <-> acetyl-CoA(4-) + L-serine  (intracellular)
   Genes: PST_1353 or PST_3026 or PST_3044 or MetaCyc_GJER_1354_MONOMER or MetaCyc_GJER_3021_MONOMER

3. O4-succinyl-L-homoserine:hydrogen sulfide S-(3-amino-3-carboxypropyl)transferase (MNXR32404_i), EC 2.5.1.-, 2.5.1.48, 4.2.99.9
   O-succinyl-L-homoserinate(1-) + hydrogen sulfide <-> homocysteine zwitterion + succinate(2-)  (intracellular)
   Genes: PST_1785 or MetaCyc_GJER_1784_MONOMER

4. hydrogen-sulfide:NADP+ oxidoreductase (MNXR32737_i), EC 1.8.1.2, 1.8.2.2
   3 H2O + 3 NADP(+) + hydrogen sulfide <-> 3 H(+) + 3 NADPH + HSO(3)(-)  (intracellular)
   Genes: PST_0997 or PST_2236 or MetaCyc_GJER_998_MONOMER or MetaCyc_GJER_2231_MONOMER

5. adenosine 3',5'-bisphosphate,sulfite:oxidized-thioredoxin oxidoreductase (3'-phosphoadenosine-5'-phosphosulfate -forming) (MNXR4102_i), EC 1.8.4.8
   H(+) + thioredoxin disulfide + adenosine 3',5'-bisphosphate + HSO(3)(-) <-> thioredoxin + 3'-phosphoadenosine-5'-phosphosulfate  (intracellular)
   Genes: PST_2027 or MetaCyc_GJER_2231_MONOMER or MetaCyc_GJER_2025_MONOMER

6. ATP:adenylylsulfate 3'-phosphotransferase (MNXR513_i), EC 2.7.1.25
   H(+) + 3'-phosphoadenosine-5'-phosphosulfate + ADP <-> adenosine 5'-phosphosulfate + ATP  (intracellular)
   Genes: PST_1051 or PST_1400 or PST_0319 or MetaCyc_GJER_1401_MONOMER or MetaCyc_GJER_1052_MONOMER

7. ATP:sulfate adenylyltransferase (MNXR4764_i), EC 2.7.7.4
   H(+) + ATP + sulfate <-> diphosphate(3-) + adenosine 5'-phosphosulfate  (intracellular)
   Genes: PST_1050 or PST_1051 or MetaCyc_GJER_1051_MONOMER

8. 3'-Phospho-5'-adenylyl sulfate 3'-phosphohydrolase (MNXR966_i), EC 3.1.3.7
   H2O + 3'-phosphoadenosine-5'-phosphosulfate <-> adenosine 5'-phosphosulfate + phosphate  (intracellular)
   Genes: PST_0319 or PST_1051 or PST_1400

9. ADP:sulfate adenylyltransferase (MNXR4859_i), EC 2.7.7.5
   H(+) + sulfate + ADP <-> adenosine 5'-phosphosulfate + phosphate  (intracellular)
   Genes: PST_1050 or PST_1051

10. Adenylylsulfate sulfohydrolase (MNXR5457_i), EC 3.6.2.1
   H2O + adenosine 5'-phosphosulfate <-> 2 H(+) + AMP + sulfate  (intracellular)
   Genes: PST_1050 or PST_1051

11. Hydrogen-sulfide:ferredoxin oxidoreductase (MNXR56739_i), EC 1.8.7.1
   8 H(+) + 3 reduced ferredoxin + HSO(3)(-) <-> 3 oxidized ferredoxin + 3 H2O + hydrogen sulfide  (intracellular)
   Genes: PST_0997 or PST_2236 or MetaCyc_GJER_2231_MONOMER

12. hydrogen-sulfide:acceptor oxidoreductase (MNXR56720_i), EC 1.8.99.1
   3 H2O + hydrogen sulfide + an oxidized electron acceptor <-> 6 H(+) + AH2 + HSO(3)(-)  (intracellular)
   Genes: PST_0997 or PST_2236 or MetaCyc_GJER_2231_MONOMER

13. thiosulfate:cyanide sulfurtranserase (MNXR1326_i), EC 2.8.1.1
   H(+) + hydrogen cyanide + trioxidosulfanidosulfate(1-) <-> H(+) + isothiocyanic acid + HSO(3)(-)  (intracellular)
   Genes: MetaCyc_GJER_1303_MONOMER or MetaCyc_GJER_3794_MONOMER or MetaCyc_GJER_723_MONOMER

Genes: PST_1050, PST_1051, MetaCyc_GJER_1051_MONOMER, PST_1400, PST_0319, MetaCyc_GJER_1401_MONOMER, MetaCyc_GJER_1052_MONOMER, PST_1785, MetaCyc_GJER_1784_MONOMER, PST_2476, PST_2671, MetaCyc_GJER_2471_MONOMER, MetaCyc_GJER_2666_MONOMER, PST_1353, PST_3026, PST_3044, MetaCyc_GJER_1354_MONOMER, MetaCyc_GJER_3021_MONOMER, PST_2027, MetaCyc_GJER_2231_MONOMER, MetaCyc_GJER_2025_MONOMER, PST_0997, PST_2236, MetaCyc_GJER_998_MONOMER, MetaCyc_GJER_1303_MONOMER, MetaCyc_GJER_3794_MONOMER, MetaCyc_GJER_723_MONOMER